GCA_036503815.1 (dienerlab/2026_strain_course): L-glutamine degradation I
Organism: an organism or community that the file does not name
4 reactions and 4 genes.

1. L-Glutamine amidohydrolase, EC 3.5.1.38, 3.5.1.1
   H2O + L-Glutamine -> NH3 + L-Glutamate  (cytosol)
   Genes: AP027764_1_1779 or AP027764_1_2110
   KEGG R00256; MetaNetX MNXR100030

2. L-Asparagine amidohydrolase, EC 3.5.1.38, 3.5.1.1
   H2O + L-Asparagine -> NH3 + L-Aspartate  (cytosol)
   Genes: AP027764_1_1779 or AP027764_1_2110
   KEGG R00485; MetaNetX MNXR96056

3. L-Aspartate ammonia-lyase, EC 4.3.1.1
   L-Aspartate -> NH3 + Fumarate  (cytosol)
   Genes: AP027764_1_1779 or AP027764_1_2110 or AP027764_1_2264 or AP027764_1_4128
   KEGG R00490; MetaNetX MNXR96099

4. D-Glutamine amidohydrolase, EC 3.5.1.38, 3.5.1.1
   H2O + D-Glutamine -> NH3 + D-Glutamate  (cytosol)
   Genes: AP027764_1_1779 or AP027764_1_2110
   KEGG R01579; MetaNetX MNXR107063